Glyoxylate and dicarboxylate metabolism in Lactiplantibacillus plantarum AY01
Subsystem of Lactobacillus plantarum AY01 (Tjmoutinho/Lactobacillus), a genome-scale metabolic model of Lactiplantibacillus plantarum AY01. It holds 8 reactions and 9 genes.
The model file names no subsystems; reactions are grouped by the subsystem or pathway that their identifiers have in BiGG, VMH, KEGG or MetaCyc, so a group may be only a fragment of its pathway.

- NAD + Glycerate <-> NADH + H+ + Tartronate semialdehyde in the cytosol. (R)-Glycerate:NAD+ oxidoreductase (EC 1.1.1.60), encoded by 1358413_._3_._peg_._3091 or 1358413_._3_._peg_._3091.
- NADP + Glycerate <-> NADPH + H+ + Tartronate semialdehyde in the cytosol. (R)-Glycerate:NADP+ oxidoreductase (EC 1.1.1.60), encoded by 1358413_._3_._peg_._3091 or 1358413_._3_._peg_._3091.
- Tartrate -> H2O + Oxaloacetate in the cytosol. (R,R)-tartrate hydro-lyase (oxaloacetate-forming) (EC 4.2.1.32), encoded by 1358413_._3_._peg_._2825 or 1358413_._3_._peg_._2826.
- NADP + Glycolate <-> NADPH + Glyoxalate + H+ in the cytosol. Glycolate:NADP+ oxidoreductase (EC 1.1.1.26, 1.1.1.79), encoded by 1358413_._3_._peg_._1414 and 1358413_._3_._peg_._1414.
- NAD + Glycolate <-> NADH + Glyoxalate + H+ in the cytosol. Glycolate:NAD+ oxidoreductase (EC 1.1.1.26, 1.1.1.29, 1.1.99.14), encoded by (1358413_._3_._peg_._1414 and 1358413_._3_._peg_._1414) or 1358413_._3_._peg_._1414.
- 4-Hydroxy-2-oxoglutarate <-> Pyruvate + Glyoxalate in the cytosol. 4-hydroxy-2-oxoglutarate glyoxylate-lyase (pyruvate-forming) (EC 4.1.3.16, 4.1.3.42), encoded by (1358413_._3_._peg_._15 and 1358413_._3_._peg_._15) or 1358413_._3_._peg_._15.
- NAD + Glycine + Tetrahydrofolate <-> NADH + CO2 + NH3 + 5-10-Methylenetetrahydrofolate in the cytosol. glycine synthase (EC 1.4.4.2, 1.8.1.4, 2.1.2.10), encoded by 1358413_._3_._peg_._994.
- H+ + Hydroxypyruvate <-> CO2 + Glycolaldehyde in the cytosol. hydroxypyruvate carboxy-lyase (glycolaldehyde-forming) (EC 4.1.1.40), encoded by 1358413_._3_._peg_._110 or 1358413_._3_._peg_._1375 or 1358413_._3_._peg_._2612.

Genes: 1358413_._3_._peg_._3091, 1358413_._3_._peg_._2825, 1358413_._3_._peg_._2826, 1358413_._3_._peg_._1414, 1358413_._3_._peg_._994, 1358413_._3_._peg_._15, 1358413_._3_._peg_._110, 1358413_._3_._peg_._1375, 1358413_._3_._peg_._2612